One subsystem of AGORA2 Helicobacter pylori GAM118Bi, a genome-scale metabolic model of Helicobacter pylori GAM118Bi, version 2.01: 18 reactions and 2 genes.
Reactions are grouped by the subsystem they have in other AGORA2 strains.

- L-alanyl-L-aspartate + Water <=> L-alanine + L-aspartate in the cytoplasm. Hydrolysis of L-alanyl-L-aspartate (EC 3.4.11.23), encoded by HMPREF1399_RS03935 or HMPREF1399_RS06725.
- L-alanyl-L-glutamine + Water <=> L-alanine + L-glutamine in the cytoplasm. Hydrolysis of L-alanyl-L-glutamine (EC 3.4.11.23), encoded by HMPREF1399_RS03935 or HMPREF1399_RS06725.
- L-alanyl-L-glutamate + Water <=> L-alanine + L-glutamate in the cytoplasm. Hydrolysis of L-alanyl-L-glutamate (EC 3.4.11.23), encoded by HMPREF1399_RS03935 or HMPREF1399_RS06725.
- L-alanylglycine + Water <=> L-alanine + Glycine in the cytoplasm. Hydrolysis of L-alanylglycine (EC 3.4.11.23), encoded by HMPREF1399_RS03935 or HMPREF1399_RS06725.
- L-alanyl-L-histidine + Water <=> L-alanine + L-histidine in the cytoplasm. Hydrolysis of L-alanyl-L-histidine (EC 3.4.11.23), encoded by HMPREF1399_RS03935 or HMPREF1399_RS06725.
- L-alanyl-L-leucine + Water <=> L-alanine + L-leucine in the cytoplasm. Hydrolysis of L-alanyl-L-leucine (EC 3.4.11.23), encoded by HMPREF1399_RS03935 or HMPREF1399_RS06725.
- L-alanyl-L-threonine + Water <=> L-alanine + L-threonine in the cytoplasm. Hydrolysis of L-alanyl-L-threonine (EC 3.4.11.23), encoded by HMPREF1399_RS03935 or HMPREF1399_RS06725.
- Water + L-methionyl-L-alanine <=> L-alanine + L-methionine in the cytoplasm. Hydrolysis of L-methionyl-L-alanine (EC 3.4.11.23), encoded by HMPREF1399_RS03935 or HMPREF1399_RS06725.
- Glycyl-L-methionine + Water <=> Glycine + L-methionine in the cytoplasm. Hydrolysis of Glycyl-L-methionine (EC 3.4.11.23), encoded by HMPREF1399_RS03935 or HMPREF1399_RS06725.
- Glycyl-L-asparagine + Water <=> L-asparagine + Glycine in the cytoplasm. Hydrolysis of Glycyl-L-asparagine (EC 3.4.11.23), encoded by HMPREF1399_RS03935 or HMPREF1399_RS06725.
- Glycyl-L-aspartate + Water <=> L-aspartate + Glycine in the cytoplasm. Hydrolysis of Glycyl-L-aspartate (EC 3.4.11.23), encoded by HMPREF1399_RS03935 or HMPREF1399_RS06725.
- Glycyl-L-glutamine + Water <=> L-glutamine + Glycine in the cytoplasm. Hydrolysis of Glycyl-L-glutamine (EC 3.4.11.23), encoded by HMPREF1399_RS03935 or HMPREF1399_RS06725.
- Glycyl-L-glutamate + Water <=> L-glutamate + Glycine in the cytoplasm. Hydrolysis of Glycyl-L-glutamate (EC 3.4.11.23), encoded by HMPREF1399_RS03935 or HMPREF1399_RS06725.
- Glycylleucine + Water <=> Glycine + L-leucine in the cytoplasm. Hydrolysis of Glycylleucine (EC 3.4.11.2), encoded by HMPREF1399_RS03935 or HMPREF1399_RS06725.
- Glycylphenylalanine + Water <=> Glycine + L-phenylalanine in the cytoplasm. Hydrolysis of Glycylphenylalanine (EC 3.4.11.2), encoded by HMPREF1399_RS03935 or HMPREF1399_RS06725.
- Glycylproline + Water <=> Glycine + L-proline in the cytoplasm. Hydrolysis of Prolylglycine (EC 3.4.13.18), encoded by HMPREF1399_RS03935 or HMPREF1399_RS06725.
- Glycyl-L-tyrosine + Water <=> Glycine + L-tyrosine in the cytoplasm. Hydrolysis of Glycyl-L-tyrosine (EC 3.4.11.23), encoded by HMPREF1399_RS03935 or HMPREF1399_RS06725.
- Gly-Cys + Water => L-cysteine + Glycine in the cytoplasm. Gly-Cys aminopeptidase, encoded by HMPREF1399_RS03935 or HMPREF1399_RS06725.

Subsystem: Peptide metabolism